# Carbapenem biosynthesis - Mesorhizobium sp. AR10
KEGG pathway mesu00332
Organism: Mesorhizobium sp. AR10 (Prokaryotes > Bacteria > Alphaproteobacteria > Mesorhizobium)
Projected from a reference pathway through KEGG orthologs, so not all of it need apply to this organism.
Only part of this genome's gene assignments is listed here.
Class: Metabolism > Biosynthesis of other secondary metabolites

Carbapenems are broad-spectrum beta-lactam antibiotics, which are often considered as the antibiotics of last resort. A naturally occurring carbapenem, thienamycin, was first discovered in Streptomyces cattleya. This diagram shows how a simple carbapenem, carbapenem-3-carboxylate, is synthesized from malonyl-CoA and pyrroline-5-carboxylate. For structurally complex carbapenems, such as thienamycin, olivanic acid, epi-thienamycin and carbapenems of the OA-6129 group, uncertainty remains about the mechanism and timing for the inversion of the C-5 carbapenam bridgehead, the desaturation of the C-2/C-3 bond and the attachment of the C-2 and C-6 side chains.

Reactions:
  L-Glutamate => L-Glutamyl 5-phosphate. ATP + L-Glutamate <=> ADP + L-Glutamyl 5-phosphate (R00239, EC 2.7.2.11). Catalysed by glutamate 5-kinase: proB (LHFGNBLO_001381).
